A KEGG organism pathway
Organism: Rhizobium sp. Kim5 (Prokaryotes > Bacteria > Alphaproteobacteria > Rhizobium) (part 2 of 10)
Projected from a reference pathway through KEGG orthologs, so not all of it need apply to this organism.

Reaction sequence 7
8. L-Histidinol phosphate <=> L-Histidinol. L-Histidinol phosphate + H2O <=> L-Histidinol + Orthophosphate (R03013, EC 3.1.3.15). Catalysed by histidinol-phosphatase: Kim5_CH03913.
9. L-Histidinol <=> L-Histidinal. L-Histidinol + NAD+ <=> L-Histidinal + NADH + H+ (R03012, EC 1.1.1.23). Catalysed by histidinol dehydrogenase: hisD (Kim5_CH00614).
10. L-Histidinal <=> L-Histidine. L-Histidinal + H2O + NAD+ <=> L-Histidine + NADH + H+ (R01163, EC 1.1.1.23). Catalysed by histidinol dehydrogenase: hisD.

Reaction sequence 8
1. L-Aspartate <=> 4-Phospho-L-aspartate. ATP + L-Aspartate <=> ADP + 4-Phospho-L-aspartate (R00480, EC 2.7.2.4). Catalysed by aspartate kinase: lysC (Kim5_CH04105).
2. 4-Phospho-L-aspartate <=> L-Aspartate 4-semialdehyde. L-Aspartate 4-semialdehyde + Orthophosphate + NADP+ <=> 4-Phospho-L-aspartate + NADPH + H+ (R02291, EC 1.2.1.11). Catalysed by aspartate-semialdehyde dehydrogenase: asd (Kim5_CH04465).
3. L-Aspartate 4-semialdehyde <=> (2S,4S)-4-Hydroxy-2,3,4,5-tetrahydrodipicolinate. L-Aspartate 4-semialdehyde + Pyruvate <=> (2S,4S)-4-Hydroxy-2,3,4,5-tetrahydrodipicolinate + H2O (R10147, EC 4.3.3.7). Catalysed by 4-hydroxy-tetrahydrodipicolinate synthase: Kim5_CH00628, dapA-1 (Kim5_CH01519), dapA-2 (Kim5_CH02997), dapA-3 (Kim5_CH03865), Kim5_CH04236, Kim5_PC00104, Kim5_PC00226, Kim5_PC00368, Kim5_PD00317.
4. (2S,4S)-4-Hydroxy-2,3,4,5-tetrahydrodipicolinate <=> 2,3,4,5-Tetrahydrodipicolinate. 2,3,4,5-Tetrahydrodipicolinate + NAD+ + H2O <=> (2S,4S)-4-Hydroxy-2,3,4,5-tetrahydrodipicolinate + NADH + H+ (R04198, EC 1.17.1.8). Catalysed by 4-hydroxy-tetrahydrodipicolinate reductase: dapB-1 (Kim5_CH00188), dapB-2 (Kim5_CH02739). Alternatively: 2,3,4,5-Tetrahydrodipicolinate + NADP+ + H2O <=> (2S,4S)-4-Hydroxy-2,3,4,5-tetrahydrodipicolinate + NADPH + H+ (R04199, EC 1.17.1.8). Catalysed by 4-hydroxy-tetrahydrodipicolinate reductase: dapB-1, dapB-2.
5. 2,3,4,5-Tetrahydrodipicolinate <=> N-Succinyl-2-L-amino-6-oxoheptanedioate. Succinyl-CoA + 2,3,4,5-Tetrahydrodipicolinate + H2O <=> CoA + N-Succinyl-2-L-amino-6-oxoheptanedioate (R04365, EC 2.3.1.117). Catalysed by 2,3,4,5-tetrahydropyridine-2,6-dicarboxylate N-succinyltransferase: dapD (Kim5_CH00439).
6. N-Succinyl-2-L-amino-6-oxoheptanedioate <=> N-Succinyl-LL-2,6-diaminoheptanedioate. N-Succinyl-LL-2,6-diaminoheptanedioate + 2-Oxoglutarate <=> N-Succinyl-2-L-amino-6-oxoheptanedioate + L-Glutamate (R04475, EC 2.6.1.17). Catalysed by acetylornithine/N-succinyldiaminopimelate aminotransferase: argD (Kim5_CH00550).
7. N-Succinyl-LL-2,6-diaminoheptanedioate <=> LL-2,6-Diaminoheptanedioate. N-Succinyl-LL-2,6-diaminoheptanedioate + H2O <=> Succinate + LL-2,6-Diaminoheptanedioate (R02734, EC 3.5.1.18). Catalysed by succinyl-diaminopimelate desuccinylase: dapE (Kim5_CH00438).
8. LL-2,6-Diaminoheptanedioate <=> meso-2,6-Diaminoheptanedioate (R02735, EC 5.1.1.7). Catalysed by diaminopimelate epimerase: dapF (Kim5_CH04318).
9. meso-2,6-Diaminoheptanedioate <=> L-Lysine. meso-2,6-Diaminoheptanedioate <=> L-Lysine + CO2 (R00451, EC 4.1.1.20). Catalysed by diaminopimelate decarboxylase: lysA (Kim5_CH04147).

Reaction sequence 9
1. D-Glyceraldehyde 3-phosphate + Pyruvate <=> 1-Deoxy-D-xylulose 5-phosphate. Pyruvate + D-Glyceraldehyde 3-phosphate <=> 1-Deoxy-D-xylulose 5-phosphate + CO2 (R05636, EC 2.2.1.7). Catalysed by 1-deoxy-D-xylulose-5-phosphate synthase: dxs (Kim5_CH01033).
2. 1-Deoxy-D-xylulose 5-phosphate <=> 2-C-Methyl-D-erythritol 4-phosphate. 2-C-Methyl-D-erythritol 4-phosphate + NADP+ <=> 1-Deoxy-D-xylulose 5-phosphate + NADPH + H+ (R05688, EC 1.1.1.267). Catalysed by 1-deoxy-D-xylulose-5-phosphate reductoisomerase: dxr (Kim5_CH04197).
3. 2-C-Methyl-D-erythritol 4-phosphate <=> 4-(Cytidine 5'-diphospho)-2-C-methyl-D-erythritol. 2-C-Methyl-D-erythritol 4-phosphate + CTP <=> 4-(Cytidine 5'-diphospho)-2-C-methyl-D-erythritol + Diphosphate (R05633, EC 2.7.7.60). Catalysed by 2-C-methyl-D-erythritol 4-phosphate cytidylyltransferase / 2-C-methyl-D-erythritol 2,4-cyclodiphosphate synthase: ispDF (Kim5_CH02104).
4. 4-(Cytidine 5'-diphospho)-2-C-methyl-D-erythritol <=> 2-Phospho-4-(cytidine 5'-diphospho)-2-C-methyl-D-erythritol. 4-(Cytidine 5'-diphospho)-2-C-methyl-D-erythritol + ATP <=> 2-Phospho-4-(cytidine 5'-diphospho)-2-C-methyl-D-erythritol + ADP (R05634, EC 2.7.1.148). Catalysed by 4-diphosphocytidyl-2-C-methyl-D-erythritol kinase: ispE (Kim5_CH00992).
5. 2-Phospho-4-(cytidine 5'-diphospho)-2-C-methyl-D-erythritol <=> 2-C-Methyl-D-erythritol 2,4-cyclodiphosphate. 2-Phospho-4-(cytidine 5'-diphospho)-2-C-methyl-D-erythritol <=> 2-C-Methyl-D-erythritol 2,4-cyclodiphosphate + CMP (R05637, EC 4.6.1.12). Catalysed by 2-C-methyl-D-erythritol 4-phosphate cytidylyltransferase / 2-C-methyl-D-erythritol 2,4-cyclodiphosphate synthase: ispDF.
6. 2-C-Methyl-D-erythritol 2,4-cyclodiphosphate <=> 1-Hydroxy-2-methyl-2-butenyl 4-diphosphate. 2-C-Methyl-D-erythritol 2,4-cyclodiphosphate + 2 Reduced ferredoxin <=> 1-Hydroxy-2-methyl-2-butenyl 4-diphosphate + H2O + 2 Oxidized ferredoxin (R08689, EC 1.17.7.1). Catalysed by (E)-4-hydroxy-3-methylbut-2-enyl-diphosphate synthase: ispG (Kim5_CH04375). Alternatively: 1-Hydroxy-2-methyl-2-butenyl 4-diphosphate + H2O + Oxidized flavodoxin <=> 2-C-Methyl-D-erythritol 2,4-cyclodiphosphate + Reduced flavodoxin (R10859, EC 1.17.7.3). Catalysed by (E)-4-hydroxy-3-methylbut-2-enyl-diphosphate synthase: ispG.
7. 1-Hydroxy-2-methyl-2-butenyl 4-diphosphate <=> Isopentenyl diphosphate. 1-Hydroxy-2-methyl-2-butenyl 4-diphosphate + 2 Reduced ferredoxin + 2 H+ <=> Isopentenyl diphosphate + 2 Oxidized ferredoxin + H2O (R05884, EC 1.17.7.4). Catalysed by 4-hydroxy-3-methylbut-2-en-1-yl diphosphate reductase: ispH (Kim5_CH01074).
8. Isopentenyl diphosphate <=> Dimethylallyl diphosphate (R01123, EC 5.3.3.2). Catalysed by isopentenyl-diphosphate Delta-isomerase: fni (Kim5_PA00366).

Reaction sequence 10
1. ADP <=> dADP. dADP + Thioredoxin disulfide + H2O <=> Thioredoxin + ADP (R02017, EC 1.17.4.1). Catalysed by ribonucleoside-diphosphate reductase alpha chain: nrdJ (Kim5_CH01892), nrdE (Kim5_CH04078); ribonucleoside-diphosphate reductase beta chain: nrdF (Kim5_CH04077).
2. dADP <=> dATP. ATP + dADP <=> ADP + dATP (R01137, EC 2.7.4.6). Catalysed by nucleoside-diphosphate kinase: ndk (Kim5_CH01599).
3. New starting compound: GDP <=> dGDP. dGDP + Thioredoxin disulfide + H2O <=> GDP + Thioredoxin (R02019, EC 1.17.4.1). Catalysed by ribonucleoside-diphosphate reductase alpha chain: nrdJ, nrdE; ribonucleoside-diphosphate reductase beta chain: nrdF.
4. dGDP <=> dGTP. ATP + dGDP <=> ADP + dGTP (R01857, EC 2.7.4.6). Catalysed by nucleoside-diphosphate kinase: ndk.
5. New starting compound: CDP <=> dCDP. dCDP + Thioredoxin disulfide + H2O <=> Thioredoxin + CDP (R02024, EC 1.17.4.1). Catalysed by ribonucleoside-diphosphate reductase alpha chain: nrdJ, nrdE; ribonucleoside-diphosphate reductase beta chain: nrdF.
6. dCDP <=> dCTP. ATP + dCDP <=> ADP + dCTP (R02326, EC 2.7.4.6). Catalysed by nucleoside-diphosphate kinase: ndk.
7. New starting compound: UDP <=> dUDP. dUDP + Thioredoxin disulfide + H2O <=> Thioredoxin + UDP (R02018, EC 1.17.4.1). Catalysed by ribonucleoside-diphosphate reductase alpha chain: nrdJ, nrdE; ribonucleoside-diphosphate reductase beta chain: nrdF.
8. dUDP <=> dUTP. ATP + dUDP <=> ADP + dUTP (R02331, EC 2.7.4.6). Catalysed by nucleoside-diphosphate kinase: ndk.

Reaction sequence 11
1. Benzoate <=> (1R,6S)-1,6-Dihydroxycyclohexa-2,4-diene-1-carboxylate. Benzoate + NADH + H+ + Oxygen <=> (1R,6S)-1,6-Dihydroxycyclohexa-2,4-diene-1-carboxylate + NAD+ (R05621, EC 1.14.12.10). Catalysed by benzoate/toluate 1,2-dioxygenase subunit alpha: benA (Kim5_CH01088); benzoate/toluate 1,2-dioxygenase subunit beta: benB (Kim5_CH01087); benzoate/toluate 1,2-dioxygenase reductase component: benC (Kim5_CH01086).
2. (1R,6S)-1,6-Dihydroxycyclohexa-2,4-diene-1-carboxylate <=> Catechol. (1R,6S)-1,6-Dihydroxycyclohexa-2,4-diene-1-carboxylate + NAD+ <=> Catechol + NADH + CO2 + H+ (R00813, EC 1.3.1.25). Catalysed by dihydroxycyclohexadiene carboxylate dehydrogenase: benD (Kim5_CH01085).
3. New starting compound: Toluate <=> cis-1,2-Dihydroxy-4-methylcyclohexa-3,5-diene-1-carboxylate. Toluate + Oxygen + NADH + H+ <=> cis-1,2-Dihydroxy-4-methylcyclohexa-3,5-diene-1-carboxylate + NAD+ (R05290, EC 1.14.12.-). Catalysed by benzoate/toluate 1,2-dioxygenase subunit alpha: benA; benzoate/toluate 1,2-dioxygenase subunit beta: benB; benzoate/toluate 1,2-dioxygenase reductase component: benC.
4. cis-1,2-Dihydroxy-4-methylcyclohexa-3,5-diene-1-carboxylate <=> 4-Methylcatechol. cis-1,2-Dihydroxy-4-methylcyclohexa-3,5-diene-1-carboxylate + NAD+ <=> 4-Methylcatechol + CO2 + NADH + H+ (R05292, EC 1.3.1.67). Catalysed by dihydroxycyclohexadiene carboxylate dehydrogenase: benD.
5. New starting compound: o-Toluate <=> 1,2-Dihydroxy-6-methylcyclohexa-3,5-dienecarboxylate. o-Toluate + Oxygen + NADH + H+ <=> 1,2-Dihydroxy-6-methylcyclohexa-3,5-dienecarboxylate + NAD+ (R05428, EC 1.14.12.-). Catalysed by benzoate/toluate 1,2-dioxygenase subunit alpha: benA; benzoate/toluate 1,2-dioxygenase subunit beta: benB; benzoate/toluate 1,2-dioxygenase reductase component: benC.
6. 1,2-Dihydroxy-6-methylcyclohexa-3,5-dienecarboxylate <=> 2,3-Dihydroxytoluene. 1,2-Dihydroxy-6-methylcyclohexa-3,5-dienecarboxylate + NAD+ <=> 2,3-Dihydroxytoluene + NADH + CO2 + H+ (R05314, EC 1.3.1.68). Catalysed by dihydroxycyclohexadiene carboxylate dehydrogenase: benD.
7. New starting compound: m-Methylbenzoate <=> 1,6-Dihydroxy-5-methylcyclohexa-2,4-dienecarboxylate. m-Methylbenzoate + NADH + Oxygen + H+ <=> 1,6-Dihydroxy-5-methylcyclohexa-2,4-dienecarboxylate + NAD+ (R05665, EC 1.14.12.-). Catalysed by benzoate/toluate 1,2-dioxygenase subunit alpha: benA; benzoate/toluate 1,2-dioxygenase subunit beta: benB; benzoate/toluate 1,2-dioxygenase reductase component: benC.
8. 1,6-Dihydroxy-5-methylcyclohexa-2,4-dienecarboxylate <=> 2,3-Dihydroxytoluene. 1,6-Dihydroxy-5-methylcyclohexa-2,4-dienecarboxylate + NAD+ <=> 2,3-Dihydroxytoluene + CO2 + NADH + H+ (R05309, EC 1.3.1.-). Catalysed by dihydroxycyclohexadiene carboxylate dehydrogenase: benD.

Reaction sequence 12
1. GTP <=> Formamidopyrimidine nucleoside triphosphate. GTP + H2O <=> Formamidopyrimidine nucleoside triphosphate (R00428, EC 3.5.4.16). Catalysed by GTP cyclohydrolase IA: folE (Kim5_CH02315).
2. Formamidopyrimidine nucleoside triphosphate <=> 2,5-Diaminopyrimidine nucleoside triphosphate. Formamidopyrimidine nucleoside triphosphate + H2O <=> 2,5-Diaminopyrimidine nucleoside triphosphate + Formate (R05046, EC 3.5.4.16). Catalysed by GTP cyclohydrolase IA: folE.
3. 2,5-Diaminopyrimidine nucleoside triphosphate <=> 2,5-Diamino-6-(5'-triphosphoryl-3',4'-trihydroxy-2'-oxopentyl)-amino-4-oxopyrimidine (R05048, EC 3.5.4.16). Catalysed by GTP cyclohydrolase IA: folE.
4. 2,5-Diamino-6-(5'-triphosphoryl-3',4'-trihydroxy-2'-oxopentyl)-amino-4-oxopyrimidine <=> 7,8-Dihydroneopterin 3'-triphosphate. 7,8-Dihydroneopterin 3'-triphosphate + H2O <=> 2,5-Diamino-6-(5'-triphosphoryl-3',4'-trihydroxy-2'-oxopentyl)-amino-4-oxopyrimidine (R04639, EC 3.5.4.16). Catalysed by GTP cyclohydrolase IA: folE.
5. 7,8-Dihydroneopterin 3'-triphosphate <=> 6-Carboxy-5,6,7,8-tetrahydropterin. 7,8-Dihydroneopterin 3'-triphosphate + H2O <=> 6-Carboxy-5,6,7,8-tetrahydropterin + Acetaldehyde + Triphosphate (R09959, EC 4.1.2.50). Catalysed by 6-pyruvoyltetrahydropterin/6-carboxytetrahydropterin synthase: queD (Kim5_CH04074).
6. 6-Carboxy-5,6,7,8-tetrahydropterin <=> 7-Carboxy-7-carbaguanine. 6-Carboxy-5,6,7,8-tetrahydropterin <=> 7-Carboxy-7-carbaguanine + Ammonia (R10002, EC 4.3.99.3). Catalysed by 7-carboxy-7-deazaguanine synthase: queE (Kim5_CH04075).
7. 7-Carboxy-7-carbaguanine <=> 7-Cyano-7-carbaguanine. 2 ATP + Ammonia + 7-Carboxy-7-carbaguanine <=> 2 AMP + 2 Diphosphate + 7-Cyano-7-carbaguanine (R09978, EC 6.3.4.20). Catalysed by 7-cyano-7-deazaguanine synthase: queC (Kim5_CH04073).
8. 7-Cyano-7-carbaguanine <=> 7-Aminomethyl-7-carbaguanine. 7-Aminomethyl-7-carbaguanine + 2 NADP+ <=> 7-Cyano-7-carbaguanine + 2 NADPH + 2 H+ (R07605, EC 1.7.1.13). Catalysed by 7-cyano-7-deazaguanine reductase: queF (Kim5_CH03334).

Reaction sequence 13
1. Phosphoenolpyruvate + D-Erythrose 4-phosphate <=> 2-Dehydro-3-deoxy-D-arabino-heptonate 7-phosphate. Phosphoenolpyruvate + D-Erythrose 4-phosphate + H2O <=> 2-Dehydro-3-deoxy-D-arabino-heptonate 7-phosphate + Orthophosphate (R01826, EC 2.5.1.54). Catalysed by 3-deoxy-7-phosphoheptulonate synthase: aroG (Kim5_CH02488), Kim5_CH02497.
2. 2-Dehydro-3-deoxy-D-arabino-heptonate 7-phosphate <=> 3-Dehydroquinate. 2-Dehydro-3-deoxy-D-arabino-heptonate 7-phosphate <=> 3-Dehydroquinate + Orthophosphate (R03083, EC 4.2.3.4). Catalysed by 3-dehydroquinate synthase: aroB (Kim5_CH04176).
3. 3-Dehydroquinate <=> 3-Dehydroshikimate. 3-Dehydroquinate <=> 3-Dehydroshikimate + H2O (R03084, EC 4.2.1.10). Catalysed by 3-dehydroquinate dehydratase II: aroQ-1 (Kim5_CH02008), aroQ-2 (Kim5_CH02058), aroQ-3 (Kim5_PB00197).
4. 3-Dehydroshikimate <=> Shikimate. Shikimate + NADP+ <=> 3-Dehydroshikimate + NADPH + H+ (R02413, EC 1.1.1.25). Catalysed by shikimate dehydrogenase: aroE-1 (Kim5_CH00004).
5. Shikimate <=> Shikimate 3-phosphate. ATP + Shikimate <=> ADP + Shikimate 3-phosphate (R02412, EC 2.7.1.71). Catalysed by shikimate kinase: aroK (Kim5_CH04177).
6. Shikimate 3-phosphate <=> 5-O-(1-Carboxyvinyl)-3-phosphoshikimate. Phosphoenolpyruvate + Shikimate 3-phosphate <=> Orthophosphate + 5-O-(1-Carboxyvinyl)-3-phosphoshikimate (R03460, EC 2.5.1.19). Catalysed by 3-phosphoshikimate 1-carboxyvinyltransferase: aroA (Kim5_CH01004).
7. 5-O-(1-Carboxyvinyl)-3-phosphoshikimate <=> Chorismate. 5-O-(1-Carboxyvinyl)-3-phosphoshikimate <=> Chorismate + Orthophosphate (R01714, EC 4.2.3.5). Catalysed by chorismate synthase: aroC (Kim5_CH01050).

Reaction sequence 14
1. D-Fructose 6-phosphate <=> D-Glucosamine 6-phosphate. L-Glutamine + D-Fructose 6-phosphate <=> L-Glutamate + D-Glucosamine 6-phosphate (R00768, EC 2.6.1.16). Catalysed by glutamine---fructose-6-phosphate transaminase (isomerizing): glmS (Kim5_CH02203), Kim5_CH04402.
2. D-Glucosamine 6-phosphate <=> alpha-D-Glucosamine 1-phosphate. alpha-D-Glucosamine 1-phosphate <=> D-Glucosamine 6-phosphate (R02060, EC 5.4.2.10). Catalysed by phosphoglucosamine mutase: glmM (Kim5_CH03779).
3. alpha-D-Glucosamine 1-phosphate <=> N-Acetyl-alpha-D-glucosamine 1-phosphate. Acetyl-CoA + alpha-D-Glucosamine 1-phosphate <=> CoA + N-Acetyl-alpha-D-glucosamine 1-phosphate (R05332, EC 2.3.1.157). Catalysed by bifunctional UDP-N-acetylglucosamine pyrophosphorylase / glucosamine-1-phosphate N-acetyltransferase: glmU (Kim5_CH02202).
4. N-Acetyl-alpha-D-glucosamine 1-phosphate <=> UDP-N-acetyl-alpha-D-glucosamine. UTP + N-Acetyl-alpha-D-glucosamine 1-phosphate <=> Diphosphate + UDP-N-acetyl-alpha-D-glucosamine (R00416, EC 2.7.7.23). Catalysed by bifunctional UDP-N-acetylglucosamine pyrophosphorylase / glucosamine-1-phosphate N-acetyltransferase: glmU.
5. UDP-N-acetyl-alpha-D-glucosamine <=> UDP-N-acetyl-3-(1-carboxyvinyl)-D-glucosamine. Phosphoenolpyruvate + UDP-N-acetyl-alpha-D-glucosamine <=> UDP-N-acetyl-3-(1-carboxyvinyl)-D-glucosamine + Orthophosphate (R00660, EC 2.5.1.7). Catalysed by UDP-N-acetylglucosamine 1-carboxyvinyltransferase: murA (Kim5_CH00612).
6. UDP-N-acetyl-3-(1-carboxyvinyl)-D-glucosamine <=> UDP-N-acetylmuramate. UDP-N-acetylmuramate + NAD+ <=> UDP-N-acetyl-3-(1-carboxyvinyl)-D-glucosamine + NADH + H+ (R03191, EC 1.3.1.98). Catalysed by UDP-N-acetylmuramate dehydrogenase: murB (Kim5_CH03058). Alternatively: UDP-N-acetylmuramate + NADP+ <=> UDP-N-acetyl-3-(1-carboxyvinyl)-D-glucosamine + NADPH + H+ (R03192, EC 1.3.1.98). Catalysed by UDP-N-acetylmuramate dehydrogenase: murB.

Reaction sequence 15
1. Chorismate <=> Anthranilate. Chorismate + Ammonia <=> Anthranilate + Pyruvate + H2O (R00985, EC 4.1.3.27). Catalysed by anthranilate synthase: trpE(G) (Kim5_CH03338). Alternatively: Chorismate + L-Glutamine <=> Anthranilate + Pyruvate + L-Glutamate (R00986, EC 4.1.3.27). Catalysed by anthranilate synthase: trpE(G).
2. Anthranilate <=> N-(5-Phospho-D-ribosyl)anthranilate. N-(5-Phospho-D-ribosyl)anthranilate + Diphosphate <=> Anthranilate + 5-Phospho-alpha-D-ribose 1-diphosphate (R01073, EC 2.4.2.18). Catalysed by anthranilate phosphoribosyltransferase: trpD (Kim5_CH02287).
3. N-(5-Phospho-D-ribosyl)anthranilate <=> 1-(2-Carboxyphenylamino)-1-deoxy-D-ribulose 5-phosphate (R03509, EC 5.3.1.24). Catalysed by phosphoribosylanthranilate isomerase: trpF (Kim5_CH00020).
4. 1-(2-Carboxyphenylamino)-1-deoxy-D-ribulose 5-phosphate <=> Indoleglycerol phosphate. 1-(2-Carboxyphenylamino)-1-deoxy-D-ribulose 5-phosphate <=> Indoleglycerol phosphate + CO2 + H2O (R03508, EC 4.1.1.48). Catalysed by indole-3-glycerol phosphate synthase: trpC (Kim5_CH02288).
5. Indoleglycerol phosphate <=> L-Tryptophan. L-Serine + Indoleglycerol phosphate <=> L-Tryptophan + D-Glyceraldehyde 3-phosphate + H2O (R02722, EC 4.2.1.20). Catalysed by tryptophan synthase alpha chain: trpA (Kim5_CH00022); tryptophan synthase beta chain: trpB (Kim5_CH00021).

Reaction sequence 16
1. L-Glutamate <=> N-Acetyl-L-glutamate. Acetyl-CoA + L-Glutamate <=> CoA + N-Acetyl-L-glutamate (R00259, EC 2.3.1.1). Catalysed by glutamate N-acetyltransferase / amino-acid N-acetyltransferase: argJ (Kim5_CH04116).
2. N-Acetyl-L-glutamate <=> N-Acetyl-L-glutamate 5-phosphate. ATP + N-Acetyl-L-glutamate <=> ADP + N-Acetyl-L-glutamate 5-phosphate (R02649, EC 2.7.2.8). Catalysed by acetylglutamate kinase: argB (Kim5_CH00449).
3. N-Acetyl-L-glutamate 5-phosphate <=> N-Acetyl-L-glutamate 5-semialdehyde. N-Acetyl-L-glutamate 5-semialdehyde + Orthophosphate + NADP+ <=> N-Acetyl-L-glutamate 5-phosphate + NADPH + H+ (R03443, EC 1.2.1.38). Catalysed by N-acetyl-gamma-glutamyl-phosphate reductase: argC (Kim5_CH01693).
4. N-Acetyl-L-glutamate 5-semialdehyde <=> N-Acetylornithine. N-Acetylornithine + 2-Oxoglutarate <=> N-Acetyl-L-glutamate 5-semialdehyde + L-Glutamate (R02283, EC 2.6.1.11). Catalysed by acetylornithine/N-succinyldiaminopimelate aminotransferase: argD.
5. N-Acetylornithine <=> L-Ornithine. N-Acetylornithine + H2O <=> Acetate + L-Ornithine (R00669, EC 3.5.1.16). Catalysed by acetylornithine deacetylase: argE (Kim5_PC00328). Alternatively: N-Acetylornithine + L-Glutamate <=> L-Ornithine + N-Acetyl-L-glutamate (R02282, EC 2.3.1.35). Catalysed by glutamate N-acetyltransferase / amino-acid N-acetyltransferase: argJ.

Reaction sequence 17
1. Uracil <=> 5,6-Dihydrouracil. 5,6-Dihydrouracil + NAD+ <=> Uracil + NADH + H+ (R00977, EC 1.3.1.1). Catalysed by dihydropyrimidine dehydrogenase (NAD+) subunit PreT: preT (Kim5_CH03553); dihydropyrimidine dehydrogenase (NAD+) subunit PreA: preA (Kim5_CH03554).
2. 5,6-Dihydrouracil <=> 3-Ureidopropionate. 5,6-Dihydrouracil + H2O <=> 3-Ureidopropionate (R02269, EC 3.5.2.2). Catalysed by dihydropyrimidinase: dht (Kim5_CH03567).
3. 3-Ureidopropionate <=> beta-Alanine. 3-Ureidopropionate + H2O <=> beta-Alanine + CO2 + Ammonia (R00905, EC 3.5.1.6). Catalysed by beta-ureidopropionase / N-carbamoyl-L-amino-acid hydrolase: Kim5_CH00369, amaB-1 (Kim5_CH02260), amaB-2 (Kim5_CH03565).
4. New starting compound: Thymine <=> (R)-5,6-Dihydrothymine. (R)-5,6-Dihydrothymine + NAD+ <=> Thymine + NADH + H+ (R11026, EC 1.3.1.1). Catalysed by dihydropyrimidine dehydrogenase (NAD+) subunit PreT: preT; dihydropyrimidine dehydrogenase (NAD+) subunit PreA: preA.
5. (R)-5,6-Dihydrothymine <=> (R)-3-Ureidoisobutyrate. (R)-5,6-Dihydrothymine + H2O <=> (R)-3-Ureidoisobutyrate (R03055, EC 3.5.2.2). Catalysed by dihydropyrimidinase: dht.
6. (R)-3-Ureidoisobutyrate <=> (R)-3-Amino-2-methylpropanoate. (R)-3-Ureidoisobutyrate + H2O <=> (R)-3-Amino-2-methylpropanoate + CO2 + Ammonia (R04666, EC 3.5.1.6). Catalysed by beta-ureidopropionase / N-carbamoyl-L-amino-acid hydrolase: Kim5_CH00369, amaB-1, amaB-2.

Reaction sequence 18
1. Acetyl-CoA + Oxaloacetate <=> Citrate. Reaction R00351 (gltA, Kim5_CH02295, citA), as in step 1 of reaction sequence 3.
2. Citrate <=> cis-Aconitate. Reaction R01325 (acnA), as in step 2 of reaction sequence 3.
3. cis-Aconitate <=> Isocitrate. Reaction R01900 (acnA), as in step 2 of reaction sequence 3.
4. Isocitrate <=> Glyoxylate. Isocitrate <=> Succinate + Glyoxylate (R00479, EC 4.1.3.1). Catalysed by isocitrate/methylisocitrate lyase: aceA (Kim5_CH00738).
5. Acetyl-CoA + Glyoxylate <=> (S)-Malate. (S)-Malate + CoA <=> Acetyl-CoA + H2O + Glyoxylate (R00472, EC 2.3.3.9). Catalysed by malate synthase: glcB (Kim5_CH00053).
6. (S)-Malate <=> Oxaloacetate. Reaction R00342 (mdh), as in step 10 of reaction sequence 3.

Reaction sequence 19
1. Glycerone phosphate <=> D-Glyceraldehyde 3-phosphate. D-Glyceraldehyde 3-phosphate <=> Glycerone phosphate (R01015, EC 5.3.1.1). Catalysed by triosephosphate isomerase (TIM): tpiA (Kim5_CH02300).
2. D-Glyceraldehyde 3-phosphate <=> 3-Phospho-D-glyceroyl phosphate. D-Glyceraldehyde 3-phosphate + Orthophosphate + NAD+ <=> 3-Phospho-D-glyceroyl phosphate + NADH + H+ (R01061, EC 1.2.1.12). Catalysed by glyceraldehyde 3-phosphate dehydrogenase (phosphorylating): gap (Kim5_CH03823).
3. 3-Phospho-D-glyceroyl phosphate <=> 3-Phospho-D-glycerate. ATP + 3-Phospho-D-glycerate <=> ADP + 3-Phospho-D-glyceroyl phosphate (R01512, EC 2.7.2.3). Catalysed by phosphoglycerate kinase: pgk (Kim5_CH03827).
4. 3-Phospho-D-glycerate <=> 2-Phospho-D-glycerate. 2-Phospho-D-glycerate <=> 3-Phospho-D-glycerate (R01518, EC 5.4.2.11). Catalysed by 2,3-bisphosphoglycerate-dependent phosphoglycerate mutase: gpmA-1 (Kim5_CH00187), Kim5_CH02478, gpmA-2 (Kim5_PA00195).
5. 2-Phospho-D-glycerate <=> Phosphoenolpyruvate. 2-Phospho-D-glycerate <=> Phosphoenolpyruvate + H2O (R00658, EC 4.2.1.11). Catalysed by enolase 1/2/3: eno-1 (Kim5_CH02088), eno-2 (Kim5_CH02341).
6. Phosphoenolpyruvate <=> Pyruvate. ATP + Pyruvate <=> ADP + Phosphoenolpyruvate (R00200, EC 2.7.1.40). Catalysed by pyruvate kinase: Kim5_CH03885.

Reaction sequence 20
1. L-Aspartate <=> 4-Phospho-L-aspartate. Reaction R00480 (lysC), as in step 1 of reaction sequence 8.
2. 4-Phospho-L-aspartate <=> L-Aspartate 4-semialdehyde. Reaction R02291 (asd), as in step 2 of reaction sequence 8.
3. L-Aspartate 4-semialdehyde <=> L-Homoserine. L-Homoserine + NAD+ <=> L-Aspartate 4-semialdehyde + NADH + H+ (R01773, EC 1.1.1.3). Catalysed by homoserine dehydrogenase: hom-1 (Kim5_CH02015), hom-2 (Kim5_CH03859). Alternatively: L-Homoserine + NADP+ <=> L-Aspartate 4-semialdehyde + NADPH + H+ (R01775, EC 1.1.1.3). Catalysed by homoserine dehydrogenase: hom-1, hom-2.
4. L-Homoserine <=> O-Phospho-L-homoserine. ATP + L-Homoserine <=> ADP + O-Phospho-L-homoserine (R01771, EC 2.7.1.39). Catalysed by homoserine kinase type II: thrB (Kim5_CH01075), Kim5_CH03868.
5. O-Phospho-L-homoserine <=> L-Threonine. O-Phospho-L-homoserine + H2O <=> L-Threonine + Orthophosphate (R01466, EC 4.2.3.1). Catalysed by threonine synthase: thrC (Kim5_CH01102).

Reaction sequence 21
1. D-Glucose 1-phosphate <=> ADP-glucose. ATP + D-Glucose 1-phosphate <=> Diphosphate + ADP-glucose (R00948, EC 2.7.7.27). Catalysed by glucose-1-phosphate adenylyltransferase: glgC (Kim5_CH03950).
2. ADP-glucose <=> Amylose. ADP-glucose + Amylose <=> ADP + Amylose (R02421, EC 2.4.1.21). Catalysed by starch synthase: glgA (Kim5_CH03951).
3. Amylose <=> Starch (R02110, EC 2.4.1.18). Catalysed by 1,4-alpha-glucan branching enzyme: glgB-1 (Kim5_CH03949), glgB-2 (Kim5_PC00264).
4. Starch <=> Maltodextrin. Starch + n H2O <=> (n+1) Maltodextrin (R11261, EC 3.2.1.68). Catalysed by isoamylase: glgX-2 (Kim5_PB00200).
5. Maltodextrin <=> 1-alpha-D-[(1->4)-alpha-D-Glucosyl](n-1)-alpha-D-glucopyranoside (R01824, EC 5.4.99.15). Catalysed by (1->4)-alpha-D-glucan 1-alpha-D-glucosylmutase: treY (Kim5_PB00008).
6. 1-alpha-D-[(1->4)-alpha-D-Glucosyl](n-1)-alpha-D-glucopyranoside <=> alpha,alpha-Trehalose. 1-alpha-D-[(1->4)-alpha-D-Glucosyl](n-1)-alpha-D-glucopyranoside + H2O <=> alpha,alpha-Trehalose + Maltodextrin (R11256, EC 3.2.1.141). Catalysed by maltooligosyltrehalose trehalohydrolase: Kim5_CH03555, treZ (Kim5_PC00247).

Reaction sequence 22
1. UDP <=> dUDP. Reaction R02018 (nrdJ, nrdE, nrdF), as in step 7 of reaction sequence 10.
2. dUDP <=> dUTP. Reaction R02331 (ndk), as in step 8 of reaction sequence 10.
3. dUTP <=> dUMP. dUTP + H2O <=> dUMP + Diphosphate (R02100, EC 3.6.1.23). Catalysed by dUTP diphosphatase: dut (Kim5_CH00345).
4. dUMP <=> dTMP. dUMP + 5,10-Methylenetetrahydrofolate <=> Dihydrofolate + dTMP (R02101, EC 2.1.1.45). Catalysed by thymidylate synthase: thyA (Kim5_CH03006).
5. dTMP <=> dTDP. ATP + dTMP <=> ADP + dTDP (R02094, EC 2.7.4.9). Catalysed by dTMP kinase: tmk (Kim5_CH02270).
6. dTDP <=> dTTP. ATP + dTDP <=> ADP + dTTP (R02093, EC 2.7.4.6). Catalysed by nucleoside-diphosphate kinase: ndk.

Reaction sequence 23 (genes listed for only part of it)
1. AMP <=> IMP. Reaction R00181. No gene is listed for this step.
2. IMP <=> Inosine. IMP + H2O <=> Inosine + Orthophosphate (R01126, EC 3.1.3.5). Catalysed by 5'/3'-nucleotidase: surE-1 (Kim5_CH01963), surE-2 (Kim5_PD00133); 5'-nucleotidase / UDP-sugar diphosphatase: Kim5_CH03897.
3. From the substrate of step 1: AMP <=> Adenosine. AMP + H2O <=> Adenosine + Orthophosphate (R00183, EC 3.1.3.5). Catalysed by 5'/3'-nucleotidase: surE-1, surE-2; 5'-nucleotidase / UDP-sugar diphosphatase: Kim5_CH03897.
4. Adenosine <=> Inosine. Adenosine + H2O <=> Inosine + Ammonia (R01560, EC 3.5.4.4). Catalysed by adenosine deaminase: Kim5_CH00217; purine-nucleoside/S-methyl-5'-thioadenosine phosphorylase / adenosine deaminase: Kim5_CH03283.
5. Inosine <=> Hypoxanthine. Inosine + Orthophosphate <=> Hypoxanthine + alpha-D-Ribose 1-phosphate (R01863, EC 2.4.2.1). Catalysed by purine-nucleoside phosphorylase: deoD (Kim5_CH00212); purine-nucleoside/S-methyl-5'-thioadenosine phosphorylase / adenosine deaminase: Kim5_CH03283.
6. Hypoxanthine <=> Xanthine. Hypoxanthine + NAD+ + H2O <=> Xanthine + NADH + H+ (R01768, EC 1.17.1.4). Catalysed by xanthine dehydrogenase small subunit: xdhA (Kim5_CH03391); xanthine dehydrogenase large subunit: xdhB (Kim5_CH03392).
7. Xanthine <=> Urate. Xanthine + NAD+ + H2O <=> Urate + NADH + H+ (R02103, EC 1.17.1.4). Catalysed by xanthine dehydrogenase small subunit: xdhA; xanthine dehydrogenase large subunit: xdhB.

Reaction sequence 24
1. IMP <=> Xanthosine 5'-phosphate. IMP + NAD+ + H2O <=> Xanthosine 5'-phosphate + NADH + H+ (R01130, EC 1.1.1.205). Catalysed by IMP dehydrogenase: guaB (Kim5_CH00912).
2. Xanthosine 5'-phosphate <=> GMP. ATP + Xanthosine 5'-phosphate + Ammonia <=> AMP + Diphosphate + GMP (R01230, EC 6.3.5.2). Catalysed by GMP synthase (glutamine-hydrolysing): guaA (Kim5_CH00310), Kim5_CH04269. Alternatively: ATP + Xanthosine 5'-phosphate + L-Glutamine + H2O <=> AMP + Diphosphate + GMP + L-Glutamate (R01231, EC 6.3.5.2). Catalysed by GMP synthase (glutamine-hydrolysing): guaA, Kim5_CH04269.
3. GMP <=> GDP. ATP + GMP <=> ADP + GDP (R00332, EC 2.7.4.8). Catalysed by guanylate kinase: gmk (Kim5_CH01582).
4. GDP <=> GTP. ATP + GDP <=> ADP + GTP (R00330, EC 2.7.4.6). Catalysed by nucleoside-diphosphate kinase: ndk.

Reaction sequence 25
1. UMP <=> UDP. ATP + UMP <=> ADP + UDP (R00158, EC 2.7.4.22). Catalysed by uridylate kinase: pyrH (Kim5_CH02071).
2. UDP <=> UTP. ATP + UDP <=> ADP + UTP (R00156, EC 2.7.4.6). Catalysed by nucleoside-diphosphate kinase: ndk.
3. UTP <=> CTP. ATP + UTP + Ammonia <=> ADP + Orthophosphate + CTP (R00571, EC 6.3.4.2). Catalysed by CTP synthase: pyrG (Kim5_CH02298). Alternatively: ATP + UTP + L-Glutamine + H2O <=> ADP + Orthophosphate + CTP + L-Glutamate (R00573, EC 6.3.4.2). Catalysed by CTP synthase: pyrG.
4. CTP <=> CDP. ATP + CDP <=> ADP + CTP (R00570, EC 2.7.4.6). Catalysed by nucleoside-diphosphate kinase: ndk.

Reaction sequence 26
1. D-Glucuronate <=> D-Fructuronate (R01482, EC 5.3.1.12). Catalysed by glucuronate isomerase: uxaC (Kim5_CH00103).
2. D-Fructuronate <=> D-Mannonate. D-Mannonate + NAD+ <=> D-Fructuronate + NADH + H+ (R02454, EC 1.1.1.57). Catalysed by fructuronate reductase: Kim5_CH00102.
3. D-Mannonate <=> 2-Dehydro-3-deoxy-D-gluconate. D-Mannonate <=> 2-Dehydro-3-deoxy-D-gluconate + H2O (R05606, EC 4.2.1.8). Catalysed by mannonate dehydratase: Kim5_CH02170, uxuA (Kim5_PD00294).
4. 2-Dehydro-3-deoxy-D-gluconate <=> 2-Dehydro-3-deoxy-6-phospho-D-gluconate. ATP + 2-Dehydro-3-deoxy-D-gluconate <=> ADP + 2-Dehydro-3-deoxy-6-phospho-D-gluconate (R01541, EC 2.7.1.45). Catalysed by 2-dehydro-3-deoxygluconokinase: kdgK (Kim5_CH03370).

This pathway is Metabolic pathways - Rhizobium sp. Kim5.
KEGG pathway rhk01100
